Murein Biosynthesis in an organism or community that the file does not name
Subsystem of SRR9206447.asm1 (Gibbons-Lab/2021_microbiome_course_data), a genome-scale metabolic model of an organism or community that the file does not name. It holds 11 reactions and 8 genes.
The model file names no subsystems; reactions are grouped by the subsystem or pathway that their identifiers have in BiGG, VMH, KEGG or MetaCyc, so a group may be only a fragment of its pathway.

1. Murein D,D-carboxypeptidase (murein5p3p) (periplasm) (MDDCP5pp), EC 3.4.16.4
   H2O + Two linked disacharide pentapeptide and tripeptide murein units (uncrosslinked, middle of chain) → D-Alanine + Two linked disacharide tetrapeptide and tripeptide murein units (uncrosslinked, middle of chain)  (periplasm)
   Genes: k141_68_72

2. Murein polymerizing transglycosylase (MPTG)
   2 Undecaprenyl-diphospho-N-acetylmuramoyl-(N-acetylglucosamine)-L-ala-D-glu-meso-2,6-diaminopimeloyl-D-ala-D-ala [cytosol] → 2 H+ [cytosol] + Two linked disacharide pentapeptide murein units (uncrosslinked, middle of chain) [periplasm] + 2 Undecaprenyl diphosphate [cytosol]
   Genes: k141_104_65 or k141_34_24 or k141_86_103 or (k141_104_65 and k141_34_24) or (k141_17_253 and k141_34_24) or (k141_34_24 and k141_86_103)

3. Murein crosslinking transpeptidase 1A:(A2pm->D-ala) (periplasm) (MCTP1App)
   Two linked disacharide pentapeptide murein units (uncrosslinked, middle of chain) → D-Alanine + Two disacharide linked murein units, pentapeptide crosslinked tetrapeptide (A2pm->D-ala) (middle of chain)  (periplasm)
   Genes: k141_104_65 or k141_34_19 or k141_77_9 or (k141_104_65 and k141_77_9)

4. Murein D,D-carboxypeptidase (murein5px4p) (periplasm) (MDDCP1pp), EC 3.4.16.4
   H2O + Two disacharide linked murein units, pentapeptide crosslinked tetrapeptide (A2pm->D-ala) (middle of chain) → D-Alanine + Two disacharide linked murein units, tetrapeptide corsslinked tetrapeptide (A2pm->D-ala) (middle of chain)  (periplasm)
   Genes: k141_68_72

5. Murein crosslinking transpeptidase 1B:(A2pm->A2pm) (periplasm) (MCTP1Bpp)
   Two linked disacharide pentapeptide murein units (uncrosslinked, middle of chain) → D-Alanyl-D-alanine + Two disacharide linked murein units, pentapeptide corsslinked tripeptide (A2pm->A2pm) (middle of chain)  (periplasm)
   Genes: k141_104_65 or k141_77_9

6. Murein L,D-carboxypeptidase (murein5px3p) (periplasm) (MLDCP3App), EC 3.4.17.13
   H2O + Two disacharide linked murein units, pentapeptide corsslinked tripeptide (A2pm->A2pm) (middle of chain) → D-Alanyl-D-alanine + Two disacharide linked murein units, tripeptide crosslinked tripeptide (A2pm->A2pm) (middle of chain)  (periplasm)

7. Murein D,D-carboxypeptidase (murein5p5p) (periplasm) (MDDCP3pp), EC 3.4.16.4
   H2O + Two linked disacharide pentapeptide murein units (uncrosslinked, middle of chain) → D-Alanine + Two linked disacharide pentapeptide and tetrapeptide murein units (uncrosslinked, middle of chain)  (periplasm)
   Genes: k141_68_72

8. Murein D,D-carboxypeptidase (murein5p4p) (periplasm) (MDDCP4pp), EC 3.4.16.4
   H2O + Two linked disacharide pentapeptide and tetrapeptide murein units (uncrosslinked, middle of chain) → D-Alanine + Two linked disacharide tetrapeptide murein units (uncrosslinked, middle of chain)  (periplasm)
   Genes: k141_68_72

9. Murein polymerizing transglycosylase 2 (three linked units) (MPTG2)
   Two linked disacharide pentapeptide murein units (uncrosslinked, middle of chain) [periplasm] + Undecaprenyl-diphospho-N-acetylmuramoyl-(N-acetylglucosamine)-L-ala-D-glu-meso-2,6-diaminopimeloyl-D-ala-D-ala [cytosol] → H+ [cytosol] + Three linked disacharide pentapeptide murein units (uncrosslinked, middle of chain) [periplasm] + Undecaprenyl diphosphate [cytosol]
   Genes: k141_104_65 or k141_29_15 or k141_34_24 or k141_86_103 or (k141_104_65 and k141_34_24) or (k141_17_253 and k141_34_24) or (k141_34_24 and k141_86_103)

10. Murein crosslinking transpeptidase 1A:(A2pm->D-ala) (periplasm) (MCTP2App)
   Three linked disacharide pentapeptide murein units (uncrosslinked, middle of chain) → 2 D-Alanine + Three disacharide linked murein units (pentapeptide crosslinked tetrapeptide (A2pm->D-ala) tetrapeptide corsslinked tetrapeptide (A2pm->D-ala)) (middle of chain)  (periplasm)
   Genes: k141_104_65 or k141_34_19 or k141_77_9 or (k141_104_65 and k141_77_9)

11. Murein D,D-carboxypeptidase (murein5px4px4p) (periplasm) (MDDCP2pp), EC 3.4.16.4
   H2O + Three disacharide linked murein units (pentapeptide crosslinked tetrapeptide (A2pm->D-ala) tetrapeptide corsslinked tetrapeptide (A2pm->D-ala)) (middle of chain) → D-Alanine + Three disacharide linked murein units (tetrapeptide crosslinked tetrapeptide (A2pm->D-ala) & tetrapeptide corsslinked tetrapeptide (A2pm->D-ala)) (middle of chain)  (periplasm)
   Genes: k141_68_72